One subsystem of Recon4_BRCA (SysBioChalmers/EnzymeConstrained_humanModels), a genome-scale metabolic model of Homo sapiens: 8 reactions and 19 genes.

reaction | equation | compartment | EC | gene rule | PMID
HMR_1436 | acetoacetate + ATP + CoA -> acetoacetyl-CoA + AMP + PPi | cytosol | 6.2.1.16 | AACS | -
HMR_1434 | acetoacetyl-CoA + CoA <-> 2 acetyl-CoA | cytosol | 2.3.1.9 | ACAT2 | -
HMR_3163 | butyryl-CoA + FAD -> crotonyl-CoA + FADH2 | mitochondria | 1.3.99.3 | ACAD10 or ACADM or ACADS or ACAD8 or ACAD9 or ACADSB or ACAD11 | -
HMR_7709 | (R)-3-hydroxybutanoyl-CoA <-> crotonyl-CoA + H2O | mitochondria | 4.2.1.55 | ECHDC2 | -
3-Hydroxybutyryl Coenzyme A Dehydratase, Mitochondrial | crotonyl-CoA + H2O <-> (R)-3-hydroxybutanoyl-CoA | mitochondria | 4.2.1.55 | ECHDC2 | 9073515
HMR_4461 | (R)-3-hydroxybutanoate + NAD+ <-> acetoacetate + H+ + NADH | mitochondria | 1.1.1.30 | BDH1 or BDH2 | -
HMR_4604 | acetoacetyl-CoA + acetyl-CoA + H2O -> CoA + HMG-CoA | peroxisome | 2.3.3.10 | HMGCS1 or HMGCS2 | -
HMR_5351 | 2-hydroxybutyrate + NAD+ <-> 2-oxobutyrate + H+ + NADH | cytosol | 1.1.1.27 | LDHB or UEVLD or LDHC or LDHAL6A or LDHAL6B | -

Genes: ACAT2, AACS, ACAD10, ACADM, ACADS, ACAD8, ACAD9, ACADSB, ACAD11, BDH1, BDH2, HMGCS1, HMGCS2, LDHB, UEVLD, LDHC, LDHAL6A, LDHAL6B, ECHDC2

Subsystem: Butanoate metabolism